Alanine, aspartate and glutamate metabolism in Bifidobacteriaceae bacterium GH005
Subsystem of 2026092.4 (emmamglass/bacterialvaginosis_interactions), a genome-scale metabolic model of Bifidobacteriaceae bacterium GH005. It holds 11 reactions and 15 genes.
The model file names no subsystems; reactions are grouped by the subsystem or pathway that their identifiers have in BiGG, VMH, KEGG or MetaCyc, so a group may be only a fragment of its pathway.
Identifiers like gva:HMPREF0424_0465 are KEGG genes, often of other species, which seem to stand in for this genome's matching genes.

1. Aspartate Racemase, EC 5.1.1.13
   L-Aspartate ⇌ D-Aspartate  (cytosol)
   Genes: gva:HMPREF0424_0465

2. ARGSS, EC 6.3.4.5
   Citrulline + ATP + L-Aspartate → L-Argininosuccinate + PPi + AMP + 2 H+  (cytosol)
   Genes: gva:HMPREF0424_0674

3. 2-(Nomega-L-arginino)succinate arginine-lyase (fumarate-forming), EC 4.3.2.1
   L-Argininosuccinate ⇌ L-Arginine + Fumarate  (cytosol)
   Genes: gva:HMPREF0424_0675

4. GOGAT, EC 1.4.1.13
   2 L-Glutamate + NADP ⇌ 2-Oxoglutarate + L-Glutamine + NADPH + H+  (cytosol)
   Genes: dms:E8L03_11935 or mcg:GL4_3123

5. Glutamate Dehydrogenase 2, EC 1.4.1.3, 1.4.1.4
   H2O + NADP + L-Glutamate ⇌ NH3 + NADPH + 2-Oxoglutarate + H+  (cytosol)
   Genes: dms:E8L03_11935 or mcg:GL4_3123

6. ALT, EC 2.6.1.2
   2-Oxoglutarate + L-Alanine ⇌ Pyruvate + L-Glutamate  (cytosol)
   Genes: gva:HMPREF0424_0819 or gva:HMPREF0424_1311

7. Glutamate-Ammonia Ligase, EC 6.3.1.2
   ATP + NH3 + L-Glutamate → ADP + Phosphate + L-Glutamine + H+  (cytosol)
   Genes: gva:HMPREF0424_1112 or gva:HMPREF0424_1140

8. GLUN, EC 3.5.1.2, 3.5.1.38, 6.3.5.4
   H2O + L-Glutamine → NH3 + L-Glutamate  (cytosol)
   Genes: gva:HMPREF0424_0917 or haxi:HAALTHF_04080n or gva:HMPREF0424_0918

9. 2-oxoglutarate-glutamate aminotransferase, EC 2.6.1.1
   2-Oxoglutarate + L-Aspartate ⇌ L-Glutamate + Oxaloacetate  (cytosol)
   Genes: gva:HMPREF0424_1220

10. Glucosamine--Fructose-6-Phosphate Aminotransferase (Isomerizing), EC 2.6.1.16
   L-Glutamine + D-fructose-6-phosphate ⇌ L-Glutamate + D-Glucosamine phosphate  (cytosol)
   Genes: gva:HMPREF0424_1065

11. AS, EC 6.3.5.4
   H2O + ATP + L-Aspartate + L-Glutamine → L-Asparagine + PPi + AMP + L-Glutamate + 2 H+  (cytosol)
   Genes: gva:HMPREF0424_0474